De Novo Triacylglycerol Biosynthesis TG(20:1(11Z)/20:4(5Z,8Z,11Z,14Z)/20:1(11Z)) (PW173448)

Organism: Rattus norvegicus
Category: Metabolic
Propagated by homology from PW023710

Summary:
A triglyceride (TG, triacylglycerol, TAG, or triacylglyceride) is an ester derived from glycerol and three fatty acids. Triglycerides are the main constituents of body fat in humans and other animals, as well as vegetable fat. They are also present in the blood to enable the bidirectional transference of adipose fat and blood glucose from the liver, and are a major component of human skin oils. (Wikipedia) De novo biosynthesis of triglycerides is also known as the phosphatidic acid pathway, and it is mainly associated with the liver and adipose tissue. All membrane-localized enzymes are coloured dark green in the image. First, dihydroxyacetone phosphate (or glycerone phosphate) from glycolysis is used by the cytosolic enzyme glycerol-3-phosphate dehydrogenase [NAD(+)] to synthesize sn-glycerol 3-phosphate. Second, the mitochondrial outer membrane enzyme glycerol-3-phosphate acyltransferase esterifies an acyl-group to the sn-1 position of sn-glycerol 3-phosphate to form 1-acyl-sn-glycerol 3-phosphate (lysophosphatidic acid or LPA). The next three steps are localized to the endoplasmic reticulum membrane. The enzyme 1-acyl-sn-glycerol-3-phosphate acyltransferase converts LPA into phosphatidic acid (1,2-diacyl-sn-glycerol 3-phosphate) by esterifying an acyl-group to the sn-2 position of the glycerol backbone. Next, magnesium-dependent phosphatidate phosphatase catalyzes the conversion of phosphatidic acid into diacylglycerol. Last, the enzyme diacylglycerol O-acyltransferase synthesizes triacylglycerol from diacylglycerol and a fatty acyl-CoA.

Proteins:
Glycerol-3-phosphate dehydrogenase [NAD(+)], cytoplasmic (Gpd1, Q5I0F4)

Metabolites:
Arachidonyl-CoA; Coenzyme A; DG(20:1(11Z)/20:4(5Z,8Z,11Z,14Z)/0:0); Dihydroxyacetone phosphate; Glycerol 3-phosphate; Gondoyl-CoA; Hydrogen Ion; LysoPA(20:1(11Z)/0:0); NAD; NADH; PA(20:1(11Z)/20:4(5Z,8Z,11Z,14Z)); Phosphate; TG(20:1(11Z)/20:4(5Z,8Z,11Z,14Z)/20:1(11Z)); Water

Reactions among these elements:
1. Dihydroxyacetone phosphate + NADH => Glycerol 3-phosphate + NAD; enzyme: Glycerol-3-phosphate dehydrogenase [NAD(+)], cytoplasmic
2. Gondoyl-CoA + Glycerol 3-phosphate => Coenzyme A + LysoPA(20:1(11Z)/0:0); enzyme: Glycerol-3-phosphate acyltransferase (Gpat2)
3. LysoPA(20:1(11Z)/0:0) + Arachidonyl-CoA => Coenzyme A + PA(20:1(11Z)/20:4(5Z,8Z,11Z,14Z)); enzyme: 1-Acyl-sn-glycerol-3-phosphate acyltransferase
4. PA(20:1(11Z)/20:4(5Z,8Z,11Z,14Z)) + Water => DG(20:1(11Z)/20:4(5Z,8Z,11Z,14Z)/0:0) + Phosphate; enzyme: Phosphatidate phosphatase
5. DG(20:1(11Z)/20:4(5Z,8Z,11Z,14Z)/0:0) + Gondoyl-CoA => TG(20:1(11Z)/20:4(5Z,8Z,11Z,14Z)/20:1(11Z)) + Coenzyme A; enzyme: Diacylglycerol O-acyltransferase